One subsystem of AGORA2 Enterococcus faecalis TX4244, a genome-scale metabolic model of Enterococcus faecalis TX4244, version 2.01: 7 reactions and 5 genes.

reaction | equation | compartment | EC | gene rule | PMID
UDP-apiose:apigenin 7-O-beta-D-glucoside 2-O-beta-D-apiofuranosyltransferase | Apigenin 7-O-beta-D-glucoside + UDP-apiose ⇌ Apigenin 7-O-[beta-D-apiosyl-(1->2)-beta-D-glucoside] + proton + UDP | cytosol | - | HMPREF9497_RS08185 | -
ATP:L-arabinose 1-phosphotransferase | L-arabinose + ATP ⇌ ADP + beta-L-Arabinose 1-phosphate | cytosol | - | HMPREF9497_RS14305 or WP_002381192.1 | -
Digalacturonate hydrolase | Digalacturonate + Water ⇌ 2 D-Galacturonate | cytosol | - | HMPREF9497_RS09930 | -
Beta-2-1 fructan degradation, extracellular | 2 Water + Kestose (2 fru, 1 glc inulin-type fructo-oligosaccharide) → 2 D-Fructose + D-glucose | extracellular space | 3.2.1.65 | - | -
Beta-2-1 fructan degradation, extracellular | 4 Water + Kestopentaose (4 fru, 1 glc inulin-type fructo-oligosaccharide) → 4 D-Fructose + D-glucose | extracellular space | 3.2.1.65 | - | -
Beta-2-1 fructan degradation, extracellular | 3 Water + Kestotetraose (3 fru, 1 glc inulin-type fructo-oligosaccharide) → 3 D-Fructose + D-glucose | extracellular space | 3.2.1.65 | - | -
sucrose hydrolyzing enzyme | Water + Sucrose → D-Fructose + D-glucose | cytosol | 3.2.1.26 | WP_002394489.1 | -

Genes: HMPREF9497_RS08185, HMPREF9497_RS14305, WP_002381192.1, HMPREF9497_RS09930, WP_002394489.1

Subsystem: Plant polysaccharide degradation